762948.4 (emmamglass/ProbioticsAndWomensHealth): Steroid hormone biosynthesis
Organism: Rothia dentocariosa ATCC 17931
8 reactions and 1 gene.
The model file names no subsystems; reactions are grouped by the subsystem or pathway that their identifiers have in BiGG, VMH, KEGG or MetaCyc, so a group may be only a fragment of its pathway.
Identifiers like bstl:BBJ41_27575 are KEGG genes, often of other species, which seem to stand in for this genome's matching genes.

reaction | equation | compartment | EC | gene rule | PMID
11-Deoxycortisol delta5-delat4-isomerase | Cortodoxone + NADH + H+ <-> 17alpha,21-Dihydroxypregnenolone + NAD | cytosol | 1.1.1.145, 5.3.3.1 | bstl:BBJ41_27575 | -
3Beta-Hydroxyandrost-5-En-17-One:Nad+ 3-Oxidoreductase/Delta5-Delta-4 Isomerase | DHA + NAD <-> Androstenedione + NADH + H+ | cytosol | 1.1.1.145, 5.3.3.1 | bstl:BBJ41_27575 | -
Testosterone delta5-delat4-isomerase | Testosterone + NADH + H+ <-> Androstenediol + NAD | cytosol | 1.1.1.145, 5.3.3.1 | bstl:BBJ41_27575 | -
16alpha-Hydroxyandrost-4-ene-3,17-dione delta5-delat4-isomerase | 4-Androsten-16alpha-ol-3,17-dione + NADH + H+ <-> 16alpha-Hydroxydehydroepiandrosterone + NAD | cytosol | 1.1.1.145, 5.3.3.1 | bstl:BBJ41_27575 | -
Pregnenolone:NAD+ 3-oxidoreductase | Pregnenolone + NAD <-> Progesterone + NADH + H+ | cytosol | 1.1.1.145, 5.3.3.1 | bstl:BBJ41_27575 | -
Cortisol delta5-delat4-isomerase | Cortisol + NADH + H+ <-> 11beta,17alpha,21-Trihydroxypregnenolone + NAD | cytosol | 1.1.1.145, 5.3.3.1 | bstl:BBJ41_27575 | -
21-Hydroxypregnenolone:NAD+ 3-oxidoreductase | 21-Hydroxypregnenolone + NAD <-> DOC + NADH + H+ | cytosol | 1.1.1.145, 5.3.3.1 | bstl:BBJ41_27575 | -
17alpha-Hydroxypregnenolone:NAD+ 3-oxidoreductase | 17alpha-Hydroxypregnenolone + NAD <-> 17alpha-Hydroxyprogesterone + NADH + H+ | cytosol | 1.1.1.145, 5.3.3.1 | bstl:BBJ41_27575 | -